fatty acid beta-oxidation II (peroxisome) in an organism or community that the file does not name
Subsystem of output_orthofinder_from_UTI89 (PaulineGHG/aucomana), a genome-scale metabolic model of an organism or community that the file does not name. It holds 4 reactions and 7 genes.

- a 2,3,4-saturated fatty acid + CoA + ATP -> a 2,3,4-saturated fatty acyl CoA + diphosphate + AMP in the cytosol. 2,3,4-saturated fatty acyl-CoA synthetase, encoded by LF82_0615.
- a (2E)-2-enoyl-CoA + H2O -> a 2,3,4-saturated (3S)-3-hydroxyacyl-CoA in the cytosol. putative crotonase, encoded by (LF82_709) or (LF82_0614).
- a 2,3,4-saturated (3S)-3-hydroxyacyl-CoA + NAD+ -> NADH + a 2,3,4-saturated 3-oxoacyl-CoA + H+ in the cytosol. putative enzyme, encoded by (LF82_0619) or (LF82_0614).
- CoA + a 2,3,4-saturated 3-oxoacyl-CoA -> a 2,3,4-saturated fatty acyl CoA + acetyl-CoA in the cytosol. acetyl-CoA acetyltransferase, encoded by (LF82_0186) or (LF82_0613) or (LF82_0618).